One subsystem of ecModel_batch (SysBioChalmers/EnzymeConstrained_humanModels), a genome-scale metabolic model of Homo sapiens: 425 reactions and 5 genes (part 1 of 2).

- L-carnitine [cytosol] + O-butanoylcarnitine [mitochondria] => L-carnitine [mitochondria] + O-butanoylcarnitine [cytosol]. HMR_0160, encoded by SLC25A20.
- L-carnitine [mitochondria] + L-octanoylcarnitine [cytosol] => L-carnitine [cytosol] + L-octanoylcarnitine [mitochondria]. HMR_0162, encoded by SLC25A20.
- L-carnitine [cytosol] + O-propanoylcarnitine [mitochondria] => L-carnitine [mitochondria] + O-propanoylcarnitine [cytosol]. HMR_2596, encoded by SLC25A20 or SLC25A29.
- L-carnitine [mitochondria] + O-acetylcarnitine [cytosol] => L-carnitine [cytosol] + O-acetylcarnitine [mitochondria]. HMR_2592, encoded by SLC25A20 or SLC25A29.
- dodecanoylcarnitine [mitochondria] + L-carnitine [cytosol] => dodecanoylcarnitine [cytosol] + L-carnitine [mitochondria]. HMR 2603, encoded by SLC25A20 or SLC25A29.
- dodecanoylcarnitine [cytosol] + L-carnitine [mitochondria] => dodecanoylcarnitine [mitochondria] + L-carnitine [cytosol]. (reversible), encoded by SLC25A20 or SLC25A29.
- CoA + dodecanoylcarnitine => pmet_HMR_2604 in the mitochondria. (arm), encoded by CRAT or CPT2.
- 7.215e-06 prot_P43155 [extracellular] + pmet_HMR_2604 [mitochondria] => lauroyl-CoA [mitochondria] + L-carnitine [mitochondria]. (No1), encoded by CRAT.
- lauroyl-CoA + L-carnitine => pmet_HMR_2604_REV in the mitochondria. (reversible) (arm), encoded by CRAT or CPT2.
- 7.215e-06 prot_P43155 [extracellular] + pmet_HMR_2604_REV [mitochondria] => CoA [mitochondria] + dodecanoylcarnitine [mitochondria]. (reversible) (No1), encoded by CRAT.
- 0.0057438 prot_P23786 [extracellular] + pmet_HMR_2604_REV [mitochondria] => CoA [mitochondria] + dodecanoylcarnitine [mitochondria]. (reversible) (No2), encoded by CPT2.
- L-carnitine [mitochondria] + malonyl-carnitin [cytosol] => L-carnitine [cytosol] + malonyl-carnitin [mitochondria]. HMR_2600, encoded by SLC25A20 or SLC25A29.
- L-carnitine [cytosol] + tridecanoylcarnitine [mitochondria] => L-carnitine [mitochondria] + tridecanoylcarnitine [cytosol]. HMR_2606, encoded by SLC25A20 or SLC25A29.
- (9E)-octadecenoylcarnitine [cytosol] + L-carnitine [mitochondria] => (9E)-octadecenoylcarnitine [mitochondria] + L-carnitine [cytosol]. HMR 2667, encoded by SLC25A20 or SLC25A29.
- (9E)-octadecenoylcarnitine [mitochondria] + L-carnitine [cytosol] => (9E)-octadecenoylcarnitine [cytosol] + L-carnitine [mitochondria]. (reversible), encoded by SLC25A20 or SLC25A29.
- (6Z,9Z)-octadecadienoylcarnitine [cytosol] + L-carnitine [mitochondria] => (6Z,9Z)-octadecadienoylcarnitine [mitochondria] + L-carnitine [cytosol]. HMR 2673, encoded by SLC25A20 or SLC25A29.
- (6Z,9Z)-octadecadienoylcarnitine [mitochondria] + L-carnitine [cytosol] => (6Z,9Z)-octadecadienoylcarnitine [cytosol] + L-carnitine [mitochondria]. (reversible), encoded by SLC25A20 or SLC25A29.
- (8Z,11Z)-eicosadienoylcarnitine [cytosol] + L-carnitine [mitochondria] => (8Z,11Z)-eicosadienoylcarnitine [mitochondria] + L-carnitine [cytosol]. HMR 2691, encoded by SLC25A20 or SLC25A29.
- (8Z,11Z)-eicosadienoylcarnitine [mitochondria] + L-carnitine [cytosol] => (8Z,11Z)-eicosadienoylcarnitine [cytosol] + L-carnitine [mitochondria]. (reversible), encoded by SLC25A20 or SLC25A29.
- (5Z,8Z,11Z)-eicosatrienoylcarnitine [cytosol] + L-carnitine [mitochondria] => (5Z,8Z,11Z)-eicosatrienoylcarnitine [mitochondria] + L-carnitine [cytosol]. HMR 2695, encoded by SLC25A20 or SLC25A29.
- (5Z,8Z,11Z)-eicosatrienoylcarnitine [mitochondria] + L-carnitine [cytosol] => (5Z,8Z,11Z)-eicosatrienoylcarnitine [cytosol] + L-carnitine [mitochondria]. (reversible), encoded by SLC25A20 or SLC25A29.
- (6Z,9Z,12Z,15Z)-octadecatetraenoylcarnitine [cytosol] + L-carnitine [mitochondria] => (6Z,9Z,12Z,15Z)-octadecatetraenoylcarnitine [mitochondria] + L-carnitine [cytosol]. HMR 2715, encoded by SLC25A20 or SLC25A29.
- (6Z,9Z,12Z,15Z)-octadecatetraenoylcarnitine [mitochondria] + L-carnitine [cytosol] => (6Z,9Z,12Z,15Z)-octadecatetraenoylcarnitine [cytosol] + L-carnitine [mitochondria]. (reversible), encoded by SLC25A20 or SLC25A29.
- (8Z,11Z,14Z,17Z)-eicosatetraenoylcarnitine [cytosol] + L-carnitine [mitochondria] => (8Z,11Z,14Z,17Z)-eicosatetraenoylcarnitine [mitochondria] + L-carnitine [cytosol]. HMR 2718, encoded by SLC25A20 or SLC25A29.
- (8Z,11Z,14Z,17Z)-eicosatetraenoylcarnitine [mitochondria] + L-carnitine [cytosol] => (8Z,11Z,14Z,17Z)-eicosatetraenoylcarnitine [cytosol] + L-carnitine [mitochondria]. (reversible), encoded by SLC25A20 or SLC25A29.
- (5Z,8Z,11Z,14Z,17Z)-eicosapentaenoylcarnitine [cytosol] + L-carnitine [mitochondria] => (5Z,8Z,11Z,14Z,17Z)-eicosapentaenoylcarnitine [mitochondria] + L-carnitine [cytosol]. HMR 2722, encoded by SLC25A20 or SLC25A29.
- (5Z,8Z,11Z,14Z,17Z)-eicosapentaenoylcarnitine [mitochondria] + L-carnitine [cytosol] => (5Z,8Z,11Z,14Z,17Z)-eicosapentaenoylcarnitine [cytosol] + L-carnitine [mitochondria]. (reversible), encoded by SLC25A20 or SLC25A29.
- (7Z,10Z,13Z,16Z,19Z)-docosapentaenoylcarnitine [cytosol] + L-carnitine [mitochondria] => (7Z,10Z,13Z,16Z,19Z)-docosapentaenoylcarnitine [mitochondria] + L-carnitine [cytosol]. HMR 2727, encoded by SLC25A20 or SLC25A29.
- (7Z,10Z,13Z,16Z,19Z)-docosapentaenoylcarnitine [mitochondria] + L-carnitine [cytosol] => (7Z,10Z,13Z,16Z,19Z)-docosapentaenoylcarnitine [cytosol] + L-carnitine [mitochondria]. (reversible), encoded by SLC25A20 or SLC25A29.
- (11Z,14Z,17Z)-eicosatrienoylcarnitine [cytosol] + L-carnitine [mitochondria] => (11Z,14Z,17Z)-eicosatrienoylcarnitine [mitochondria] + L-carnitine [cytosol]. HMR 2734, encoded by SLC25A20 or SLC25A29.
- (11Z,14Z,17Z)-eicosatrienoylcarnitine [mitochondria] + L-carnitine [cytosol] => (11Z,14Z,17Z)-eicosatrienoylcarnitine [cytosol] + L-carnitine [mitochondria]. (reversible), encoded by SLC25A20 or SLC25A29.
- 13,16,19-docosatrienoylcarnitine [cytosol] + L-carnitine [mitochondria] => 13,16,19-docosatrienoylcarnitine [mitochondria] + L-carnitine [cytosol]. HMR 2737, encoded by SLC25A20 or SLC25A29.
- 13,16,19-docosatrienoylcarnitine [mitochondria] + L-carnitine [cytosol] => 13,16,19-docosatrienoylcarnitine [cytosol] + L-carnitine [mitochondria]. (reversible), encoded by SLC25A20 or SLC25A29.
- 10,13,16,19-docosatetraenoylcarnitine [cytosol] + L-carnitine [mitochondria] => 10,13,16,19-docosatetraenoylcarnitine [mitochondria] + L-carnitine [cytosol]. HMR 2740, encoded by SLC25A20 or SLC25A29.
- 10,13,16,19-docosatetraenoylcarnitine [mitochondria] + L-carnitine [cytosol] => 10,13,16,19-docosatetraenoylcarnitine [cytosol] + L-carnitine [mitochondria]. (reversible), encoded by SLC25A20 or SLC25A29.
- (4Z,7Z,10Z,13Z,16Z)-docosapentaenoylcarnitine [cytosol] + L-carnitine [mitochondria] => (4Z,7Z,10Z,13Z,16Z)-docosapentaenoylcarnitine [mitochondria] + L-carnitine [cytosol]. HMR 2764, encoded by SLC25A20 or SLC25A29.
- (4Z,7Z,10Z,13Z,16Z)-docosapentaenoylcarnitine [mitochondria] + L-carnitine [cytosol] => (4Z,7Z,10Z,13Z,16Z)-docosapentaenoylcarnitine [cytosol] + L-carnitine [mitochondria]. (reversible), encoded by SLC25A20 or SLC25A29.
- (13Z,16Z)-docosadienoylcarnitine [cytosol] + L-carnitine [mitochondria] => (13Z,16Z)-docosadienoylcarnitine [mitochondria] + L-carnitine [cytosol]. HMR 2772, encoded by SLC25A20 or SLC25A29.
- (13Z,16Z)-docosadienoylcarnitine [mitochondria] + L-carnitine [cytosol] => (13Z,16Z)-docosadienoylcarnitine [cytosol] + L-carnitine [mitochondria]. (reversible), encoded by SLC25A20 or SLC25A29.
- 10,13,16-docosatrienoylcarnitine [cytosol] + L-carnitine [mitochondria] => 10,13,16-docosatrienoylcarnitine [mitochondria] + L-carnitine [cytosol]. HMR 2775, encoded by SLC25A20 or SLC25A29.
- 10,13,16-docosatrienoylcarnitine [mitochondria] + L-carnitine [cytosol] => 10,13,16-docosatrienoylcarnitine [cytosol] + L-carnitine [mitochondria]. (reversible), encoded by SLC25A20 or SLC25A29.
- 4(R),8-dimethyl-nonanoyl-CoA + L-carnitine => 4,8-dimethylnonanoylcarnitine + CoA in the mitochondria. HMR_3519, no gene assigned.
- 4,8-dimethylnonanoylcarnitine + CoA => 4(R),8-dimethyl-nonanoyl-CoA + L-carnitine in the mitochondria. (reversible), no gene assigned.
- L-carnitine [mitochondria] + O-butanoylcarnitine [cytosol] => L-carnitine [cytosol] + O-butanoylcarnitine [mitochondria]. (reversible), encoded by SLC25A20.
- L-carnitine [cytosol] + tetradecanoylcarnitine [mitochondria] => L-carnitine [mitochondria] + tetradecanoylcarnitine [cytosol]. HMR 2609, encoded by SLC25A20 or SLC25A29.
- L-carnitine [mitochondria] + O-propanoylcarnitine [cytosol] => L-carnitine [cytosol] + O-propanoylcarnitine [mitochondria]. (reversible), encoded by SLC25A20 or SLC25A29.
- L-carnitine [cytosol] + tetradecenoylcarnitine(5) [mitochondria] => L-carnitine [mitochondria] + tetradecenoylcarnitine(5) [cytosol]. HMR_2612, encoded by SLC25A20 or SLC25A29.
- L-carnitine [mitochondria] + tridecanoylcarnitine [cytosol] => L-carnitine [cytosol] + tridecanoylcarnitine [mitochondria]. (reversible), encoded by SLC25A20 or SLC25A29.
- L-carnitine [cytosol] + tetradecenoylcarnitine(7) [mitochondria] => L-carnitine [mitochondria] + tetradecenoylcarnitine(7) [cytosol]. HMR_2616, encoded by SLC25A20 or SLC25A29.
- L-carnitine [mitochondria] + tetradecanoylcarnitine [cytosol] => L-carnitine [cytosol] + tetradecanoylcarnitine [mitochondria]. (reversible), encoded by SLC25A20 or SLC25A29.
- L-carnitine [cytosol] + tetradecenoylcarnitine(9) [mitochondria] => L-carnitine [mitochondria] + tetradecenoylcarnitine(9) [cytosol]. HMR 2621, encoded by SLC25A20 or SLC25A29.
- L-carnitine [mitochondria] + tetradecenoylcarnitine(5) [cytosol] => L-carnitine [cytosol] + tetradecenoylcarnitine(5) [mitochondria]. (reversible), encoded by SLC25A20 or SLC25A29.
- L-carnitine [cytosol] + pentadecanoylcarnitine [mitochondria] => L-carnitine [mitochondria] + pentadecanoylcarnitine [cytosol]. HMR 2624, encoded by SLC25A20 or SLC25A29.
- L-carnitine [mitochondria] + tetradecenoylcarnitine(7) [cytosol] => L-carnitine [cytosol] + tetradecenoylcarnitine(7) [mitochondria]. (reversible), encoded by SLC25A20 or SLC25A29.
- L-carnitine [cytosol] + L-palmitoylcarnitine [mitochondria] => L-carnitine [mitochondria] + L-palmitoylcarnitine [cytosol]. HMR_2629, encoded by SLC25A20 or SLC25A29.
- L-carnitine [mitochondria] + tetradecenoylcarnitine(9) [cytosol] => L-carnitine [cytosol] + tetradecenoylcarnitine(9) [mitochondria]. (reversible), encoded by SLC25A20 or SLC25A29.
- hexadecenoylcarnitine(9) [mitochondria] + L-carnitine [cytosol] => hexadecenoylcarnitine(9) [cytosol] + L-carnitine [mitochondria]. HMR 2634, encoded by SLC25A20 or SLC25A29.
- hexadecenoylcarnitine(9) [cytosol] + L-carnitine [mitochondria] => hexadecenoylcarnitine(9) [mitochondria] + L-carnitine [cytosol]. (reversible), encoded by SLC25A20 or SLC25A29.
- CoA + hexadecenoylcarnitine(9) => pmet_HMR_2635_REV in the mitochondria. (reversible) (arm), encoded by CRAT or CPT2.
- 7.215e-06 prot_P43155 [extracellular] + pmet_HMR_2635_REV [mitochondria] => 7-hexadecenoyl-CoA [mitochondria] + L-carnitine [mitochondria]. (reversible) (No1), encoded by CRAT.
- 7-hexadecenoyl-CoA + L-carnitine => pmet_HMR_2635 in the mitochondria. (arm), encoded by CRAT or CPT2.
- 7.215e-06 prot_P43155 [extracellular] + pmet_HMR_2635 [mitochondria] => CoA [mitochondria] + hexadecenoylcarnitine(9) [mitochondria]. (No1), encoded by CRAT.
- 0.0057438 prot_P23786 [extracellular] + pmet_HMR_2635 [mitochondria] => CoA [mitochondria] + hexadecenoylcarnitine(9) [mitochondria]. (No2), encoded by CPT2.
- L-carnitine [mitochondria] + pentadecanoylcarnitine [cytosol] => L-carnitine [cytosol] + pentadecanoylcarnitine [mitochondria]. (reversible), encoded by SLC25A20 or SLC25A29.
- L-carnitine [cytosol] + palmitoleoyl-carnitine [mitochondria] => L-carnitine [mitochondria] + palmitoleoyl-carnitine [cytosol]. HMR_2638, encoded by SLC25A20 or SLC25A29.
- L-carnitine [mitochondria] + L-palmitoylcarnitine [cytosol] => L-carnitine [cytosol] + L-palmitoylcarnitine [mitochondria]. (reversible), encoded by SLC25A20 or SLC25A29.
- heptadecanoylcarnitine [mitochondria] + L-carnitine [cytosol] => heptadecanoylcarnitine [cytosol] + L-carnitine [mitochondria]. HMR 2644, encoded by SLC25A20 or SLC25A29.
- heptadecanoylcarnitine [cytosol] + L-carnitine [mitochondria] => heptadecanoylcarnitine [mitochondria] + L-carnitine [cytosol]. (reversible), encoded by SLC25A20 or SLC25A29.
- CoA + heptadecanoylcarnitine => pmet_HMR_2646 in the mitochondria. (arm), encoded by CRAT or CPT2.
- 7.215e-06 prot_P43155 [extracellular] + pmet_HMR_2646 [mitochondria] => heptadecanoyl-CoA [mitochondria] + L-carnitine [mitochondria]. (No1), encoded by CRAT.
- heptadecanoyl-CoA + L-carnitine => pmet_HMR_2646_REV in the mitochondria. (reversible) (arm), encoded by CRAT or CPT2.
- 7.215e-06 prot_P43155 [extracellular] + pmet_HMR_2646_REV [mitochondria] => CoA [mitochondria] + heptadecanoylcarnitine [mitochondria]. (reversible) (No1), encoded by CRAT.
- 0.0057438 prot_P23786 [extracellular] + pmet_HMR_2646_REV [mitochondria] => CoA [mitochondria] + heptadecanoylcarnitine [mitochondria]. (reversible) (No2), encoded by CPT2.
- L-carnitine [mitochondria] + palmitoleoyl-carnitine [cytosol] => L-carnitine [cytosol] + palmitoleoyl-carnitine [mitochondria]. (reversible), encoded by SLC25A20 or SLC25A29.
- heptadecenoylcarnitine(7) [mitochondria] + L-carnitine [cytosol] => heptadecenoylcarnitine(7) [cytosol] + L-carnitine [mitochondria]. HMR 2649, encoded by SLC25A20 or SLC25A29.
- heptadecenoylcarnitine(7) [cytosol] + L-carnitine [mitochondria] => heptadecenoylcarnitine(7) [mitochondria] + L-carnitine [cytosol]. (reversible), encoded by SLC25A20 or SLC25A29.
- CoA + heptadecenoylcarnitine(7) => pmet_HMR_2650_REV in the mitochondria. (reversible) (arm), encoded by CRAT or CPT2.
- 7.215e-06 prot_P43155 [extracellular] + pmet_HMR_2650_REV [mitochondria] => (10Z)-heptadecenoyl-CoA [mitochondria] + L-carnitine [mitochondria]. (reversible) (No1), encoded by CRAT.
- (10Z)-heptadecenoyl-CoA + L-carnitine => pmet_HMR_2650 in the mitochondria. (arm), encoded by CRAT or CPT2.
- 7.215e-06 prot_P43155 [extracellular] + pmet_HMR_2650 [mitochondria] => CoA [mitochondria] + heptadecenoylcarnitine(7) [mitochondria]. (No1), encoded by CRAT.
- 0.0057438 prot_P23786 [extracellular] + pmet_HMR_2650 [mitochondria] => CoA [mitochondria] + heptadecenoylcarnitine(7) [mitochondria]. (No2), encoded by CPT2.
- heptadecenoylcarnitine(8) [cytosol] + L-carnitine [mitochondria] => heptadecenoylcarnitine(8) [mitochondria] + L-carnitine [cytosol]. (reversible), encoded by SLC25A20 or SLC25A29.
- heptadecenoylcarnitine(8) [mitochondria] + L-carnitine [cytosol] => heptadecenoylcarnitine(8) [cytosol] + L-carnitine [mitochondria]. HMR 2652, encoded by SLC25A20 or SLC25A29.
- L-carnitine [mitochondria] + stearoylcarnitine [cytosol] => L-carnitine [cytosol] + stearoylcarnitine [mitochondria]. (reversible), encoded by SLC25A20 or SLC25A29.
- L-carnitine [cytosol] + stearoylcarnitine [mitochondria] => L-carnitine [mitochondria] + stearoylcarnitine [cytosol]. HMR_2655, encoded by SLC25A20 or SLC25A29.
- L-carnitine [mitochondria] + octadecenoylcarnitine(5) [cytosol] => L-carnitine [cytosol] + octadecenoylcarnitine(5) [mitochondria]. (reversible), encoded by SLC25A20 or SLC25A29.
- L-carnitine [cytosol] + octadecenoylcarnitine(5) [mitochondria] => L-carnitine [mitochondria] + octadecenoylcarnitine(5) [cytosol]. HMR_2658, encoded by SLC25A20 or SLC25A29.
- L-carnitine [mitochondria] + octadecenoylcarnitine(7) [cytosol] => L-carnitine [cytosol] + octadecenoylcarnitine(7) [mitochondria]. (reversible), encoded by SLC25A20 or SLC25A29.
- L-carnitine [cytosol] + octadecenoylcarnitine(7) [mitochondria] => L-carnitine [mitochondria] + octadecenoylcarnitine(7) [cytosol]. HMR 2661, encoded by SLC25A20 or SLC25A29.
- L-carnitine [mitochondria] + L-oleoylcarnitine [cytosol] => L-carnitine [cytosol] + L-oleoylcarnitine [mitochondria]. (reversible), encoded by SLC25A20 or SLC25A29.
- L-carnitine [cytosol] + L-oleoylcarnitine [mitochondria] => L-carnitine [mitochondria] + L-oleoylcarnitine [cytosol]. HMR_2664, encoded by SLC25A20 or SLC25A29.
- L-carnitine [mitochondria] + octadecenoylcarnitine(11) [cytosol] => L-carnitine [cytosol] + octadecenoylcarnitine(11) [mitochondria]. (reversible), encoded by SLC25A20 or SLC25A29.
- L-carnitine [cytosol] + octadecenoylcarnitine(11) [mitochondria] => L-carnitine [mitochondria] + octadecenoylcarnitine(11) [cytosol]. HMR 2670, encoded by SLC25A20 or SLC25A29.
- L-carnitine [mitochondria] + nonadecanoylcarnitine [cytosol] => L-carnitine [cytosol] + nonadecanoylcarnitine [mitochondria]. (reversible), encoded by SLC25A20 or SLC25A29.
- L-carnitine [cytosol] + nonadecanoylcarnitine [mitochondria] => L-carnitine [mitochondria] + nonadecanoylcarnitine [cytosol]. HMR 2676, encoded by SLC25A20 or SLC25A29.
- eicosanoylcarnitine [cytosol] + L-carnitine [mitochondria] => eicosanoylcarnitine [mitochondria] + L-carnitine [cytosol]. (reversible), encoded by SLC25A20 or SLC25A29.
- eicosanoylcarnitine [mitochondria] + L-carnitine [cytosol] => eicosanoylcarnitine [cytosol] + L-carnitine [mitochondria]. HMR 2679, encoded by SLC25A20 or SLC25A29.
- eicosenoylcarnitine(7) [cytosol] + L-carnitine [mitochondria] => eicosenoylcarnitine(7) [mitochondria] + L-carnitine [cytosol]. (reversible), encoded by SLC25A20 or SLC25A29.
- eicosenoylcarnitine(7) [mitochondria] + L-carnitine [cytosol] => eicosenoylcarnitine(7) [cytosol] + L-carnitine [mitochondria]. HMR 2682, encoded by SLC25A20 or SLC25A29.
- eicosenoylcarnitine(9) [cytosol] + L-carnitine [mitochondria] => eicosenoylcarnitine(9) [mitochondria] + L-carnitine [cytosol]. (reversible), encoded by SLC25A20 or SLC25A29.
- eicosenoylcarnitine(9) [mitochondria] + L-carnitine [cytosol] => eicosenoylcarnitine(9) [cytosol] + L-carnitine [mitochondria]. HMR 2685, encoded by SLC25A20 or SLC25A29.
- eicosenoylcarnitine(11) [cytosol] + L-carnitine [mitochondria] => eicosenoylcarnitine(11) [mitochondria] + L-carnitine [cytosol]. (reversible), encoded by SLC25A20 or SLC25A29.
- eicosenoylcarnitine(11) [mitochondria] + L-carnitine [cytosol] => eicosenoylcarnitine(11) [cytosol] + L-carnitine [mitochondria]. HMR 2688, encoded by SLC25A20 or SLC25A29.
- heneicosanoylcarnitine [cytosol] + L-carnitine [mitochondria] => heneicosanoylcarnitine [mitochondria] + L-carnitine [cytosol]. (reversible), encoded by SLC25A20 or SLC25A29.
- heneicosanoylcarnitine [mitochondria] + L-carnitine [cytosol] => heneicosanoylcarnitine [cytosol] + L-carnitine [mitochondria]. HMR 2700, encoded by SLC25A20 or SLC25A29.
- docosanoylcarnitine [cytosol] + L-carnitine [mitochondria] => docosanoylcarnitine [mitochondria] + L-carnitine [cytosol]. (reversible), encoded by SLC25A20 or SLC25A29.
- docosanoylcarnitine [mitochondria] + L-carnitine [cytosol] => docosanoylcarnitine [cytosol] + L-carnitine [mitochondria]. HMR 2703, encoded by SLC25A20 or SLC25A29.
- docosenoylcarnitine [cytosol] + L-carnitine [mitochondria] => docosenoylcarnitine [mitochondria] + L-carnitine [cytosol]. (reversible), encoded by SLC25A20 or SLC25A29.
- docosenoylcarnitine [mitochondria] + L-carnitine [cytosol] => docosenoylcarnitine [cytosol] + L-carnitine [mitochondria]. HMR 2706, encoded by SLC25A20 or SLC25A29.
- docosenoylcarnitine(11) [cytosol] + L-carnitine [mitochondria] => docosenoylcarnitine(11) [mitochondria] + L-carnitine [cytosol]. (reversible), encoded by SLC25A20 or SLC25A29.
- docosenoylcarnitine(11) [mitochondria] + L-carnitine [cytosol] => docosenoylcarnitine(11) [cytosol] + L-carnitine [mitochondria]. HMR 2709, encoded by SLC25A20 or SLC25A29.
- L-carnitine [mitochondria] + octadecatrienoylcarnitine [cytosol] => L-carnitine [cytosol] + octadecatrienoylcarnitine [mitochondria]. (reversible), encoded by SLC25A20 or SLC25A29.
- L-carnitine [cytosol] + octadecatrienoylcarnitine [mitochondria] => L-carnitine [mitochondria] + octadecatrienoylcarnitine [cytosol]. HMR 2712, encoded by SLC25A20 or SLC25A29.
- docosahexaenoylcarnitine [cytosol] + L-carnitine [mitochondria] => docosahexaenoylcarnitine [mitochondria] + L-carnitine [cytosol]. (reversible), encoded by SLC25A20 or SLC25A29.
- docosahexaenoylcarnitine [mitochondria] + L-carnitine [cytosol] => docosahexaenoylcarnitine [cytosol] + L-carnitine [mitochondria]. HMR 2731, encoded by SLC25A20 or SLC25A29.
- L-carnitine [mitochondria] + linoleic-carnitine [cytosol] => L-carnitine [cytosol] + linoleic-carnitine [mitochondria]. (reversible), encoded by SLC25A20 or SLC25A29.
- L-carnitine [cytosol] + linoleic-carnitine [mitochondria] => L-carnitine [mitochondria] + linoleic-carnitine [cytosol]. HMR_2744, encoded by SLC25A20 or SLC25A29.
- gamma-linolenoylcarnitine [cytosol] + L-carnitine [mitochondria] => gamma-linolenoylcarnitine [mitochondria] + L-carnitine [cytosol]. (reversible), encoded by SLC25A20 or SLC25A29.
- gamma-linolenoylcarnitine [mitochondria] + L-carnitine [cytosol] => gamma-linolenoylcarnitine [cytosol] + L-carnitine [mitochondria]. HMR_2748, encoded by SLC25A20 or SLC25A29.
- eicosatrienoylcarnitine [cytosol] + L-carnitine [mitochondria] => eicosatrienoylcarnitine [mitochondria] + L-carnitine [cytosol]. (reversible), encoded by SLC25A20 or SLC25A29.
- eicosatrienoylcarnitine [mitochondria] + L-carnitine [cytosol] => eicosatrienoylcarnitine [cytosol] + L-carnitine [mitochondria]. HMR 2753, encoded by SLC25A20 or SLC25A29.
- arachidonyl-carnitine [cytosol] + L-carnitine [mitochondria] => arachidonyl-carnitine [mitochondria] + L-carnitine [cytosol]. (reversible), encoded by SLC25A20 or SLC25A29.
- arachidonyl-carnitine [mitochondria] + L-carnitine [cytosol] => arachidonyl-carnitine [cytosol] + L-carnitine [mitochondria]. HMR 2757, encoded by SLC25A20 or SLC25A29.
- L-carnitine [mitochondria] + ocosatetraenoylcarnitine [cytosol] => L-carnitine [cytosol] + ocosatetraenoylcarnitine [mitochondria]. (reversible), encoded by SLC25A20 or SLC25A29.
- L-carnitine [cytosol] + ocosatetraenoylcarnitine [mitochondria] => L-carnitine [mitochondria] + ocosatetraenoylcarnitine [cytosol]. HMR 2760, encoded by SLC25A20 or SLC25A29.
- eicosadienoylcarnitine [cytosol] + L-carnitine [mitochondria] => eicosadienoylcarnitine [mitochondria] + L-carnitine [cytosol]. (reversible), encoded by SLC25A20 or SLC25A29.
- eicosadienoylcarnitine [mitochondria] + L-carnitine [cytosol] => eicosadienoylcarnitine [cytosol] + L-carnitine [mitochondria]. HMR 2769, encoded by SLC25A20 or SLC25A29.
- (9E)-tetradecenoyl-CoA + L-carnitine => pmet_HMR_2613 in the mitochondria. (arm), encoded by CRAT or CPT2.
- 7.215e-06 prot_P43155 [extracellular] + pmet_HMR_2613 [mitochondria] => CoA [mitochondria] + tetradecenoylcarnitine(5) [mitochondria]. (No1), encoded by CRAT.
- CoA + tetradecenoylcarnitine(5) => pmet_HMR_2613_REV in the mitochondria. (reversible) (arm), encoded by CRAT or CPT2.
- 7.215e-06 prot_P43155 [extracellular] + pmet_HMR_2613_REV [mitochondria] => (9E)-tetradecenoyl-CoA [mitochondria] + L-carnitine [mitochondria]. (reversible) (No1), encoded by CRAT.
- (7Z)-tetradecenoyl-CoA + L-carnitine => pmet_HMR_2618 in the mitochondria. (arm), encoded by CRAT or CPT2.
- 7.215e-06 prot_P43155 [extracellular] + pmet_HMR_2618 [mitochondria] => CoA [mitochondria] + tetradecenoylcarnitine(7) [mitochondria]. (No1), encoded by CRAT.
- CoA + tetradecenoylcarnitine(7) => pmet_HMR_2618_REV in the mitochondria. (reversible) (arm), encoded by CRAT or CPT2.
- 7.215e-06 prot_P43155 [extracellular] + pmet_HMR_2618_REV [mitochondria] => (7Z)-tetradecenoyl-CoA [mitochondria] + L-carnitine [mitochondria]. (reversible) (No1), encoded by CRAT.
- 5-tetradecenoyl-CoA + L-carnitine => pmet_HMR_2622 in the mitochondria. (arm), encoded by CRAT or CPT2.
- 7.215e-06 prot_P43155 [extracellular] + pmet_HMR_2622 [mitochondria] => CoA [mitochondria] + tetradecenoylcarnitine(9) [mitochondria]. (No1), encoded by CRAT.
- CoA + tetradecenoylcarnitine(9) => pmet_HMR_2622_REV in the mitochondria. (reversible) (arm), encoded by CRAT or CPT2.
- 7.215e-06 prot_P43155 [extracellular] + pmet_HMR_2622_REV [mitochondria] => 5-tetradecenoyl-CoA [mitochondria] + L-carnitine [mitochondria]. (reversible) (No1), encoded by CRAT.
- 9-heptadecenoyl-CoA + L-carnitine => pmet_HMR_2653 in the mitochondria. (arm), encoded by CRAT or CPT2.
- 7.215e-06 prot_P43155 [extracellular] + pmet_HMR_2653 [mitochondria] => CoA [mitochondria] + heptadecenoylcarnitine(8) [mitochondria]. (No1), encoded by CRAT.
- CoA + heptadecenoylcarnitine(8) => pmet_HMR_2653_REV in the mitochondria. (reversible) (arm), encoded by CRAT or CPT2.
- 7.215e-06 prot_P43155 [extracellular] + pmet_HMR_2653_REV [mitochondria] => 9-heptadecenoyl-CoA [mitochondria] + L-carnitine [mitochondria]. (reversible) (No1), encoded by CRAT.
- (13Z)-octadecenoyl-CoA + L-carnitine => pmet_HMR_2659 in the mitochondria. (arm), encoded by CRAT or CPT2.
- 7.215e-06 prot_P43155 [extracellular] + pmet_HMR_2659 [mitochondria] => CoA [mitochondria] + octadecenoylcarnitine(5) [mitochondria]. (No1), encoded by CRAT.
- CoA + octadecenoylcarnitine(5) => pmet_HMR_2659_REV in the mitochondria. (reversible) (arm), encoded by CRAT or CPT2.
- 7.215e-06 prot_P43155 [extracellular] + pmet_HMR_2659_REV [mitochondria] => (13Z)-octadecenoyl-CoA [mitochondria] + L-carnitine [mitochondria]. (reversible) (No1), encoded by CRAT.
- (9E)-octadecenoyl-CoA + L-carnitine => pmet_HMR_2668 in the mitochondria. (arm), encoded by CRAT or CPT2.
- 7.215e-06 prot_P43155 [extracellular] + pmet_HMR_2668 [mitochondria] => (9E)-octadecenoylcarnitine [mitochondria] + CoA [mitochondria]. (No1), encoded by CRAT.
- (9E)-octadecenoylcarnitine + CoA => pmet_HMR_2668_REV in the mitochondria. (reversible) (arm), encoded by CRAT or CPT2.
- 7.215e-06 prot_P43155 [extracellular] + pmet_HMR_2668_REV [mitochondria] => (9E)-octadecenoyl-CoA [mitochondria] + L-carnitine [mitochondria]. (reversible) (No1), encoded by CRAT.
- (7Z)-octadecenoyl-CoA + L-carnitine => pmet_HMR_2671 in the mitochondria. (arm), encoded by CRAT or CPT2.
- 7.215e-06 prot_P43155 [extracellular] + pmet_HMR_2671 [mitochondria] => CoA [mitochondria] + octadecenoylcarnitine(11) [mitochondria]. (No1), encoded by CRAT.
- CoA + octadecenoylcarnitine(11) => pmet_HMR_2671_REV in the mitochondria. (reversible) (arm), encoded by CRAT or CPT2.
- 7.215e-06 prot_P43155 [extracellular] + pmet_HMR_2671_REV [mitochondria] => (7Z)-octadecenoyl-CoA [mitochondria] + L-carnitine [mitochondria]. (reversible) (No1), encoded by CRAT.
- (6Z,9Z)-octadecadienoyl-CoA + L-carnitine => pmet_HMR_2674 in the mitochondria. (arm), encoded by CRAT or CPT2.
- 7.215e-06 prot_P43155 [extracellular] + pmet_HMR_2674 [mitochondria] => (6Z,9Z)-octadecadienoylcarnitine [mitochondria] + CoA [mitochondria]. (No1), encoded by CRAT.
- (6Z,9Z)-octadecadienoylcarnitine + CoA => pmet_HMR_2674_REV in the mitochondria. (reversible) (arm), encoded by CRAT or CPT2.
- 7.215e-06 prot_P43155 [extracellular] + pmet_HMR_2674_REV [mitochondria] => (6Z,9Z)-octadecadienoyl-CoA [mitochondria] + L-carnitine [mitochondria]. (reversible) (No1), encoded by CRAT.
- (13Z)-eicosenoyl-CoA + L-carnitine => pmet_HMR_2683 in the mitochondria. (arm), encoded by CRAT or CPT2.
- 7.215e-06 prot_P43155 [extracellular] + pmet_HMR_2683 [mitochondria] => CoA [mitochondria] + eicosenoylcarnitine(7) [mitochondria]. (No1), encoded by CRAT.
- CoA + eicosenoylcarnitine(7) => pmet_HMR_2683_REV in the mitochondria. (reversible) (arm), encoded by CRAT or CPT2.
- 7.215e-06 prot_P43155 [extracellular] + pmet_HMR_2683_REV [mitochondria] => (13Z)-eicosenoyl-CoA [mitochondria] + L-carnitine [mitochondria]. (reversible) (No1), encoded by CRAT.
- (11Z)-eicosenoyl-CoA + L-carnitine => pmet_HMR_2686 in the mitochondria. (arm), encoded by CRAT or CPT2.
- 7.215e-06 prot_P43155 [extracellular] + pmet_HMR_2686 [mitochondria] => CoA [mitochondria] + eicosenoylcarnitine(9) [mitochondria]. (No1), encoded by CRAT.
- CoA + eicosenoylcarnitine(9) => pmet_HMR_2686_REV in the mitochondria. (reversible) (arm), encoded by CRAT or CPT2.
- 7.215e-06 prot_P43155 [extracellular] + pmet_HMR_2686_REV [mitochondria] => (11Z)-eicosenoyl-CoA [mitochondria] + L-carnitine [mitochondria]. (reversible) (No1), encoded by CRAT.
- 9-eicosenoyl-CoA + L-carnitine => pmet_HMR_2689 in the mitochondria. (arm), encoded by CRAT or CPT2.
- 7.215e-06 prot_P43155 [extracellular] + pmet_HMR_2689 [mitochondria] => CoA [mitochondria] + eicosenoylcarnitine(11) [mitochondria]. (No1), encoded by CRAT.
- CoA + eicosenoylcarnitine(11) => pmet_HMR_2689_REV in the mitochondria. (reversible) (arm), encoded by CRAT or CPT2.
- 7.215e-06 prot_P43155 [extracellular] + pmet_HMR_2689_REV [mitochondria] => 9-eicosenoyl-CoA [mitochondria] + L-carnitine [mitochondria]. (reversible) (No1), encoded by CRAT.
- (8Z,11Z)-eicosadienoyl-CoA + L-carnitine => pmet_HMR_2692 in the mitochondria. (arm), encoded by CRAT or CPT2.
- 7.215e-06 prot_P43155 [extracellular] + pmet_HMR_2692 [mitochondria] => (8Z,11Z)-eicosadienoylcarnitine [mitochondria] + CoA [mitochondria]. (No1), encoded by CRAT.
- (8Z,11Z)-eicosadienoylcarnitine + CoA => pmet_HMR_2692_REV in the mitochondria. (reversible) (arm), encoded by CRAT or CPT2.
- 7.215e-06 prot_P43155 [extracellular] + pmet_HMR_2692_REV [mitochondria] => (8Z,11Z)-eicosadienoyl-CoA [mitochondria] + L-carnitine [mitochondria]. (reversible) (No1), encoded by CRAT.
- (5Z,8Z,11Z)-eicosatrienoyl-CoA + L-carnitine => pmet_HMR_2697 in the mitochondria. (arm), encoded by CRAT or CPT2.
- 7.215e-06 prot_P43155 [extracellular] + pmet_HMR_2697 [mitochondria] => (5Z,8Z,11Z)-eicosatrienoylcarnitine [mitochondria] + CoA [mitochondria]. (No1), encoded by CRAT.
- (5Z,8Z,11Z)-eicosatrienoylcarnitine + CoA => pmet_HMR_2697_REV in the mitochondria. (reversible) (arm), encoded by CRAT or CPT2.
- 7.215e-06 prot_P43155 [extracellular] + pmet_HMR_2697_REV [mitochondria] => (5Z,8Z,11Z)-eicosatrienoyl-CoA [mitochondria] + L-carnitine [mitochondria]. (reversible) (No1), encoded by CRAT.
- (13Z)-docosenoyl-CoA + L-carnitine => pmet_HMR_2707 in the mitochondria. (arm), encoded by CRAT or CPT2.
- 7.215e-06 prot_P43155 [extracellular] + pmet_HMR_2707 [mitochondria] => CoA [mitochondria] + docosenoylcarnitine [mitochondria]. (No1), encoded by CRAT.
- CoA + docosenoylcarnitine => pmet_HMR_2707_REV in the mitochondria. (reversible) (arm), encoded by CRAT or CPT2.
- 7.215e-06 prot_P43155 [extracellular] + pmet_HMR_2707_REV [mitochondria] => (13Z)-docosenoyl-CoA [mitochondria] + L-carnitine [mitochondria]. (reversible) (No1), encoded by CRAT.
- (11Z)-docosenoyl-CoA + L-carnitine => pmet_HMR_2710 in the mitochondria. (arm), encoded by CRAT or CPT2.
- 7.215e-06 prot_P43155 [extracellular] + pmet_HMR_2710 [mitochondria] => CoA [mitochondria] + docosenoylcarnitine(11) [mitochondria]. (No1), encoded by CRAT.
- CoA + docosenoylcarnitine(11) => pmet_HMR_2710_REV in the mitochondria. (reversible) (arm), encoded by CRAT or CPT2.
- 7.215e-06 prot_P43155 [extracellular] + pmet_HMR_2710_REV [mitochondria] => (11Z)-docosenoyl-CoA [mitochondria] + L-carnitine [mitochondria]. (reversible) (No1), encoded by CRAT.
- (6Z,9Z,12Z,15Z)-octadecatetraenoyl-CoA + L-carnitine => pmet_HMR_2716 in the mitochondria. (arm), encoded by CRAT or CPT2.
- 7.215e-06 prot_P43155 [extracellular] + pmet_HMR_2716 [mitochondria] => (6Z,9Z,12Z,15Z)-octadecatetraenoylcarnitine [mitochondria] + CoA [mitochondria]. (No1), encoded by CRAT.
- (6Z,9Z,12Z,15Z)-octadecatetraenoylcarnitine + CoA => pmet_HMR_2716_REV in the mitochondria. (reversible) (arm), encoded by CRAT or CPT2.
- 7.215e-06 prot_P43155 [extracellular] + pmet_HMR_2716_REV [mitochondria] => (6Z,9Z,12Z,15Z)-octadecatetraenoyl-CoA [mitochondria] + L-carnitine [mitochondria]. (reversible) (No1), encoded by CRAT.
- (8Z,11Z,14Z,17Z)-eicosatetraenoyl-CoA + L-carnitine => pmet_HMR_2719 in the mitochondria. (arm), encoded by CRAT or CPT2.
- 7.215e-06 prot_P43155 [extracellular] + pmet_HMR_2719 [mitochondria] => (8Z,11Z,14Z,17Z)-eicosatetraenoylcarnitine [mitochondria] + CoA [mitochondria]. (No1), encoded by CRAT.
- (8Z,11Z,14Z,17Z)-eicosatetraenoylcarnitine + CoA => pmet_HMR_2719_REV in the mitochondria. (reversible) (arm), encoded by CRAT or CPT2.
- 7.215e-06 prot_P43155 [extracellular] + pmet_HMR_2719_REV [mitochondria] => (8Z,11Z,14Z,17Z)-eicosatetraenoyl-CoA [mitochondria] + L-carnitine [mitochondria]. (reversible) (No1), encoded by CRAT.
- (5Z,8Z,11Z,14Z,17Z)-eicosapentaenoyl-CoA + L-carnitine => pmet_HMR_2724 in the mitochondria. (arm), encoded by CRAT or CPT2.
- 7.215e-06 prot_P43155 [extracellular] + pmet_HMR_2724 [mitochondria] => (5Z,8Z,11Z,14Z,17Z)-eicosapentaenoylcarnitine [mitochondria] + CoA [mitochondria]. (No1), encoded by CRAT.
- (5Z,8Z,11Z,14Z,17Z)-eicosapentaenoylcarnitine + CoA => pmet_HMR_2724_REV in the mitochondria. (reversible) (arm), encoded by CRAT or CPT2.
- 7.215e-06 prot_P43155 [extracellular] + pmet_HMR_2724_REV [mitochondria] => (5Z,8Z,11Z,14Z,17Z)-eicosapentaenoyl-CoA [mitochondria] + L-carnitine [mitochondria]. (reversible) (No1), encoded by CRAT.
- (7Z,10Z,13Z,16Z,19Z)-docosapentaenoyl-CoA + L-carnitine => pmet_HMR_2729 in the mitochondria. (arm), encoded by CRAT or CPT2.
- 7.215e-06 prot_P43155 [extracellular] + pmet_HMR_2729 [mitochondria] => (7Z,10Z,13Z,16Z,19Z)-docosapentaenoylcarnitine [mitochondria] + CoA [mitochondria]. (No1), encoded by CRAT.
- (7Z,10Z,13Z,16Z,19Z)-docosapentaenoylcarnitine + CoA => pmet_HMR_2729_REV in the mitochondria. (reversible) (arm), encoded by CRAT or CPT2.
- 7.215e-06 prot_P43155 [extracellular] + pmet_HMR_2729_REV [mitochondria] => (7Z,10Z,13Z,16Z,19Z)-docosapentaenoyl-CoA [mitochondria] + L-carnitine [mitochondria]. (reversible) (No1), encoded by CRAT.
- (4Z,7Z,10Z,13Z,16Z,19Z)-docosahexaenoyl-CoA + L-carnitine => pmet_HMR_2732 in the mitochondria. (arm), encoded by CRAT or CPT2.
- 7.215e-06 prot_P43155 [extracellular] + pmet_HMR_2732 [mitochondria] => CoA [mitochondria] + docosahexaenoylcarnitine [mitochondria]. (No1), encoded by CRAT.
- CoA + docosahexaenoylcarnitine => pmet_HMR_2732_REV in the mitochondria. (reversible) (arm), encoded by CRAT or CPT2.
- 7.215e-06 prot_P43155 [extracellular] + pmet_HMR_2732_REV [mitochondria] => (4Z,7Z,10Z,13Z,16Z,19Z)-docosahexaenoyl-CoA [mitochondria] + L-carnitine [mitochondria]. (reversible) (No1), encoded by CRAT.
- (11Z,14Z,17Z)-eicosatrienoyl-CoA + L-carnitine => pmet_HMR_2735 in the mitochondria. (arm), encoded by CRAT or CPT2.

Subsystem: Carnitine shuttle (mitochondrial)